iCN718 strain model 470.1864: Histidine metabolism
Organism: Acinetobacter baumannii strain 470.1864
18 reactions and 26 genes.

1. ATP phosphoribosyltransferase, EC 2.4.2.17
   ATP C10H12N5O13P3 + 5-Phospho-alpha-D-ribose 1-diphosphate → Diphosphate + 1-(5-Phosphoribosyl)-ATP  (cytosol)
   Genes: ABAYE2593 or ABAYE3132

2. Phosphoribosyl-ATP pyrophosphatase, EC 3.6.1.31
   H2O + 1-(5-Phosphoribosyl)-ATP → H+ + Diphosphate + 1-(5-Phosphoribosyl)-AMP  (cytosol)
   Genes: ABAYE3428

3. Phosphoribosyl-AMP cyclohydrolase, EC 3.5.4.19
   H2O + 1-(5-Phosphoribosyl)-AMP → 1-(5-Phosphoribosyl)-5-[(5-phosphoribosylamino)methylideneamino]imidazole-4-carboxamide  (cytosol)
   Genes: ABAYE3428

4. 1-(5-phosphoribosyl)-5-[(5-phosphoribosylamino)methylideneamino)imidazole-4-carboxamide isomerase, EC 5.3.1.16
   1-(5-Phosphoribosyl)-5-[(5-phosphoribosylamino)methylideneamino]imidazole-4-carboxamide → 5-[(5-phospho-1-deoxyribulos-1-ylamino)methylideneamino]-1-(5-phosphoribosyl)imidazole-4-carboxamide  (cytosol)
   Genes: ABAYE0250

5. Imidazole-glycerol-3-phosphate synthase, EC 2.4.2.-, 4.1.3.-, 4.3.2.
   L-Glutamine + 5-[(5-phospho-1-deoxyribulos-1-ylamino)methylideneamino]-1-(5-phosphoribosyl)imidazole-4-carboxamide → 5-Amino-1-(5-Phospho-D-ribosyl)imidazole-4-carboxamide + D-erythro-1-(Imidazol-4-yl)glycerol 3-phosphate + L-Glutamate + H+  (cytosol)
   Genes: ABAYE0243 or ABAYE0253

6. Imidazoleglycerol-phosphate dehydratase, EC 4.2.1.19
   D-erythro-1-(Imidazol-4-yl)glycerol 3-phosphate → H2O + 3-(Imidazol-4-yl)-2-oxopropyl phosphate  (cytosol)
   Genes: ABAYE0254

7. Histidinol-phosphate transaminase, EC 2.6.1.9
   L-Glutamate + 3-(Imidazol-4-yl)-2-oxopropyl phosphate → 2-Oxoglutarate + L-Histidinol phosphate  (cytosol)
   Genes: ABAYE3130

8. Histidinol-phosphatase, EC 3.1.3.15
   H2O + L-Histidinol phosphate → L-Histidinol + Phosphate  (cytosol)

9. Histidinol dehydrogenase, EC 1.1.1.23
   H2O + L-Histidinol + 2 Nicotinamide adenine dinucleotide → 3 H+ + L-Histidine + 2 Nicotinamide adenine dinucleotide - reduced  (cytosol)
   Genes: ABAYE3131

10. HnRNP arginine N methyltransferase, EC 2.1.1.-
   S-Adenosyl-L-methionine + L-Histidine → N pai Methyl L histidine C7H11N3O2 + S-Adenosyl-L-homocysteine + H+  (cytosol)
   Genes: ABAYE0624 or ABAYE2481 or ABAYE2566 or ABAYE2771

11. Histidyl-tRNA synthetase, EC 6.1.1.21
   ATP C10H12N5O13P3 + L-Histidine + TRNA(His) → AMP C10H12N5O7P + L-Histidyl-tRNA(His) + Diphosphate  (cytosol)
   Genes: ABAYE3262

12. Histidase r, EC 4.3.1.3
   L-Histidine → Ammonium + Urocanate  (cytosol)
   Genes: ABAYE0076

13. Urocanase, EC 4.2.1.49
   H2O + Urocanate → 4-Imidazolone-5-propanoate  (cytosol)
   Genes: ABAYE0075

14. Imidazolonepropionase, EC 3.5.2, 3.5.2.7
   4-Imidazolone-5-propanoate + H2O → N-Formimidoyl-L-glutamate + H+  (cytosol)
   Genes: ABAYE0078

15. Formimidoylglutamase, EC 3.5.3.8
   N-Formimidoyl-L-glutamate + H2O + H+ → Formamide + L-Glutamate  (cytosol)
   Genes: ABAYE0079

16. Histidine decarboxylase, EC 4.1.1.22, 4.1.1.28
   2 H+ + L-Histidine ⇌ CO2 + Histamine extracellular  (cytosol)
   Genes: ABAYE1098

17. Imidazole acetaldeyde dehydrogenase, EC 1.2.1.3
   H2O + Imidazole-4-acetaldehyde + Nicotinamide adenine dinucleotide → 2 H+ + Imidazole-4-acetate + Nicotinamide adenine dinucleotide - reduced  (cytosol)
   Genes: ABAYE1028 or ABAYE1460 or ABAYE2333

18. FBFMO
   2 Hydantoin-propionate ⇌ 2 Imidazole-4-acetate + O2  (cytosol)
   Genes: ABAYE0129 or ABAYE0435 or ABAYE2606 or ABAYE2614

Genes: ABAYE2593, ABAYE3132, ABAYE3428, ABAYE0250, ABAYE0243, ABAYE0253, ABAYE0254, ABAYE3130, ABAYE3131, ABAYE0624, ABAYE2481, ABAYE2566, ABAYE2771, ABAYE3262, ABAYE0076, ABAYE0075, ABAYE0078, ABAYE0079, ABAYE1028, ABAYE1460, ABAYE2333, ABAYE1098, ABAYE0129, ABAYE0435, ABAYE2606, ABAYE2614